One subsystem of combined_model_with_databases_subs (diCenzo-Lab/011_2023_Soybean_FBA), a genome-scale metabolic model of an organism or community that the file does not name: 3 reactions and 16 genes.

1. Shoot R GLYOXYLATE-REDUCTASE-NADP+-RXN p
   Shoot_MNXM1 + Shoot_MNXM69 + Shoot_MNXM6 → Shoot_MNXM222 + Shoot_MNXM5  (compartment p)
   Genes: Shoot_GN7V-64068 or Shoot_GN7V-56462 or Shoot_GN7V-64381 or Shoot_GN7V-60593 or Shoot_GN7V-42099 or Shoot_GN7V-41339 or Shoot_GN7V-60785 or Shoot_GN7V-45870
   Rhea 10992; KEGG R00465

2. Root R GLYCOLALD-DEHYDROG-RXN c
   Root_MNXM2 + Root_MNXM349 + Root_MNXM8 → Root_MNXM10 + 2 Root_MNXM1 + Root_MNXM222  (cytosol)
   Rhea 20001; KEGG R01333

3. Root R GLYOXYLATE-REDUCTASE-NADP+-RXN p
   Root_MNXM1 + Root_MNXM69 + Root_MNXM6 → Root_MNXM222 + Root_MNXM5  (compartment p)
   Genes: Root_GN7V-64068 or Root_GN7V-56462 or Root_GN7V-64381 or Root_GN7V-60593 or Root_GN7V-42099 or Root_GN7V-41339 or Root_GN7V-60785 or Root_GN7V-45870
   Rhea 10992; KEGG R00465

Subsystem: Glyoxylate and dicarboxylate metabolism rn01100 Metabolic pathways rn01120 Microbial metabolism in diverse environments